iRS1597 (opencobra/m_model_collection): Exchange and demand reactions
Organism: Arabidopsis thaliana
15 reactions.

Boundary reactions, cytoplasm, leaves the system: Biomass; alpha-D-Glucose; beta-D-Fructose; Maltose; hvo; Sucrose.
Boundary reactions, cytoplasm, enters the system: CO2; Hydrogen sulfide; Sulfate; hvi; Orthophosphate; Nitrate; NH3.
Boundary reactions, cytoplasm, both ways: H2O; Oxygen.